# Virion - Bacteriophage lambda - Escherichia coli O127:H6 E2348/69 (EPEC)
KEGG pathway ecg03258
Organism: Escherichia coli O127:H6 E2348/69 (EPEC) (Prokaryotes > Bacteria > Enterobacteria > Escherichia)
Projected from a reference pathway through KEGG orthologs, so not all of it need apply to this organism.
Class: Genetic Information Processing > Information processing in viruses

Genes
* E2348C_0705: predicted minor tail protein [K26968]
* E2348C_0706: predicted major tail protein [K26969]
* E2348C_0707: predicted minor tail protein [K26970]
* E2348C_0708: predicted minor tail protein [K26971]
* E2348C_0709: predicted tail length tape measure protein [K26972]
* E2348C_0710: predicted minor tail protein [K26973]
* E2348C_1434: predicted minor tail protein [K26974]
* E2348C_0711: predicted minor tail protein [K26974]
* E2348C_1033: predicted minor tail protein [K26974]
* E2348C_1435: predicted tail assembly protein [K26975]
* E2348C_0712: predicted tail assembly protein [K26975]
* E2348C_1034: predicted tail assembly protein [K26975]
* E2348C_1035: predicted tail assembly protein [K26976]
* E2348C_1436: predicted tail assembly protein [K26976]
* E2348C_1259: predicted tail assembly protein [K26976]
* E2348C_0714: predicted host specificity protein [K26977]
